Pathway: Oxidative phosphorylation - Synechocystis sp. PCC 6803 PCC-N
KEGG pathway sys00190
Organism: Synechocystis sp. PCC 6803 PCC-N (Prokaryotes > Bacteria > Cyanobacteriota > Synechocystis)
Projected from a reference pathway through KEGG orthologs, so not all of it need apply to this organism.
Class: Metabolism > Energy metabolism

[Reactions]
- Succinate + Quinone => Fumarate + Hydroquinone. Quinone + Succinate <=> Hydroquinone + Fumarate (R02164, EC 1.3.5.1). Catalysed by succinate dehydrogenase flavoprotein subunit: frdA (SYNPCCN_0944); succinate dehydrogenase iron-sulfur subunit: sdhB (SYNPCCN_2569), sdhB (SYNPCCN_1194); succinate dehydrogenase cytochrome b subunit: hdrB (SYNPCCN_2455).
- Ubiquinone + NADH + H+ => Ubiquinol + NAD+. Ubiquinone + NADH + H+ + 4 H+ <=> Ubiquinol + NAD+ + 4 H+ (R11945, EC 7.1.1.2). Catalysed by NAD(P)H-quinone oxidoreductase subunit 1: ndhA (SYNPCCN_2920); NAD(P)H-quinone oxidoreductase subunit 2: ndhB (SYNPCCN_0145); NAD(P)H-quinone oxidoreductase subunit 3: ndhC (SYNPCCN_1707); NAD(P)H-quinone oxidoreductase subunit 4: ndhD1 (SYNPCCN_2072), ndhD2 (SYNPCCN_0262), ndhD3 (SYNPCCN_0859), ndhD4 (SYNPCCN_2843); NAD(P)H-quinone oxidoreductase subunit 4L: ndhE (SYNPCCN_2917); NAD(P)H-quinone oxidoreductase subunit 5: ndhF3 (SYNPCCN_0860), ndhF1 (SYNPCCN_2566), ndhF4 (SYNPCCN_2844); NAD(P)H-quinone oxidoreductase subunit 6: ndhG (SYNPCCN_2918); NAD(P)H-quinone oxidoreductase subunit H: ndhH (SYNPCCN_1362); NAD(P)H-quinone oxidoreductase subunit I: ndhI (SYNPCCN_2919); NAD(P)H-quinone oxidoreductase subunit J: ndhJ (SYNPCCN_1709); NAD(P)H-quinone oxidoreductase subunit K: ndhK (SYNPCCN_1708); NAD(P)H-quinone oxidoreductase subunit L: ndhL (SYNPCCN_1547); NAD(P)H-quinone oxidoreductase subunit M: slr1623 (SYNPCCN_1857); NAD(P)H-quinone oxidoreductase subunit N: sll1262 (SYNPCCN_1569); bidirectional [NiFe] hydrogenase diaphorase subunit: sll1220 (SYNPCCN_1522); bidirectional [NiFe] hydrogenase diaphorase subunit: hoxF (SYNPCCN_1521); bidirectional [NiFe] hydrogenase diaphorase subunit: hoxU (SYNPCCN_1519).

[Other genes on the map]
- ndh (SYNPCCN_1210): NADH dehydrogenase [K03885; EC 1.6.5.9]
- ndb (SYNPCCN_3016): type 2 NADH dehydrogenase [K03885; EC 1.6.5.9]
- ctaB (SYNPCCN_1605): cytochrome c oxidase folding protein [K02257; EC 2.5.1.141]
- ctaE (SYNPCCN_0714): cytochrome c oxidase subunit III [K02276; EC 7.1.1.9]
- ctaE (SYNPCCN_1395): cytochrome c oxidase subunit III [K02276; EC 7.1.1.9]
- ctaD (SYNPCCN_0713): cytochrome c oxidase subunit I [K02274; EC 7.1.1.9]
- ctaD (SYNPCCN_1394): cytochrome c oxidase subunit I [K02274; EC 7.1.1.9]
- ctaC (SYNPCCN_0712): cytochrome c oxidase subunit II [K02275; EC 7.1.1.9]
- ctaC (SYNPCCN_1543): cytochrome c oxidase subunit II [K02275; EC 7.1.1.9]
- sll1898 (SYNPCCN_1606): hypothetical protein [K02259; EC 1.17.99.9]
- cydA (SYNPCCN_0610): cytochrome oxidase d subunit I [K00425; EC 7.1.1.7]
- cydB (SYNPCCN_0611): cytochrome oxidase d subunit II [K00426; EC 7.1.1.7]
- atpA (SYNPCCN_0159): ATP synthase a subunit [K02111; EC 7.1.2.2, 7.2.2.1]
- atpB (SYNPCCN_1511): ATP synthase beta subunit [K02112; EC 7.1.2.2, 7.2.2.1]
- atpC (SYNPCCN_0158): ATP synthase g subunit [K02115]
- atpD (SYNPCCN_0160): ATP synthase d subunit [K02113]
- atpE (SYNPCCN_1512): ATP synthase epsilon subunit [K02114]
- atpI (SYNPCCN_0164): ATP synthase subunit a [K02108]
- atpF (SYNPCCN_0161): ATP synthase subunit b [K02109]
- atpG (SYNPCCN_0162): ATP synthase subunit b' [K02109]
- atpH (SYNPCCN_0163): ATP synthase subunit c [K02110]
- ppa (SYNPCCN_1856): inorganic pyrophosphatase [K01507; EC 3.6.1.1]
- ppk (SYNPCCN_2696): polyphosphate kinase [K00937; EC 2.7.4.1]

[Modules complete in this genome]
- NAD(P)H:quinone oxidoreductase, chloroplasts and cyanobacteria (M00145)
- Cytochrome c oxidase, prokaryotes (M00155)
- F-type ATPase, prokaryotes and chloroplasts (M00157)
